# Cardiolipin Biosynthesis CL(i-13:0/i-22:0/a-13:0/i-16:0) (SMP0060202, PW061151)

Organism: Homo sapiens
Category: Disease

## Reactions and transport
1. NADH + Dihydroxyacetone phosphate + Hydrogen Ion => NAD + Glycerol 3-phosphate; catalysed by Glycerol-3-phosphate dehydrogenase [NAD(+)], cytoplasmic (GPD1)
2. Isotridecanoyl-CoA + Glycerol 3-phosphate => Coenzyme A + LPA(i-13:0/0:0); catalysed by Glycerol-3-phosphate acyltransferase 1, mitochondrial (GPAM)
3. LPA(i-13:0/0:0) + Isodocosanoyl-CoA => Coenzyme A + PA(i-13:0/i-22:0); catalysed by 1-acyl-sn-glycerol-3-phosphate acyltransferase epsilon (AGPAT5)
4. Cytidine triphosphate + PA(i-13:0/i-22:0) => CDP-DG(i-13:0/i-22:0) + Pyrophosphate; catalysed by Phosphatidate cytidylyltransferase 2 (CDS2); EC 2.7.7.41
5. CDP-DG(i-13:0/i-22:0) + Glycerol 3-phosphate => Cytidine monophosphate + PGP(i-13:0/i-22:0); catalysed by CDP-diacylglycerol--glycerol-3-phosphate 3-phosphatidyltransferase, mitochondrial (PGS1); EC 2.7.8.5
6. Water + PGP(i-13:0/i-22:0) => PG(i-13:0/i-22:0) + Phosphate; catalysed by Phosphatidylglycerophosphatase and protein-tyrosine phosphatase 1 (PTPMT1)
7. PG(i-13:0/i-22:0) + CDP-DG(a-13:0/i-16:0) => Cytidine monophosphate + CL(i-13:0/i-22:0/a-13:0/i-16:0); catalysed by Cardiolipin synthase (CRLS1)

## Linked pathways
Glycolysis via Dihydroxyacetone phosphate

## Proteins
Phosphatidate cytidylyltransferase 2 (CDS2, O95674); Cardiolipin synthase (CRLS1, Q9UJA2); CDP-diacylglycerol--glycerol-3-phosphate 3-phosphatidyltransferase, mitochondrial (PGS1, Q32NB8); Glycerol-3-phosphate acyltransferase 1, mitochondrial (GPAM, Q9HCL2); Glycerol-3-phosphate dehydrogenase [NAD(+)], cytoplasmic (GPD1, P21695); Phosphatidylglycerophosphatase and protein-tyrosine phosphatase 1 (PTPMT1, Q8WUK0); 1-acyl-sn-glycerol-3-phosphate acyltransferase epsilon (AGPAT5, Q9NUQ2)

## Metabolites
CDP-DG(a-13:0/i-16:0); CDP-DG(i-13:0/i-22:0); CL(i-13:0/i-22:0/a-13:0/i-16:0); Coenzyme A; Cytidine monophosphate; Cytidine triphosphate; Dihydroxyacetone phosphate; Glycerol 3-phosphate; Hydrogen Ion; Isodocosanoyl-CoA; Isotridecanoyl-CoA; LPA(i-13:0/0:0); NAD; NADH; PA(i-13:0/i-22:0); PG(i-13:0/i-22:0); PGP(i-13:0/i-22:0); Phosphate; Pyrophosphate; Water

## Summary
Cardiolipin (CL) is an important component of the inner mitochondrial membrane where it constitutes about 20% of the total lipid composition. It is essential for the optimal function of numerous enzymes that are involved in mitochondrial energy metabolism. (Wikipedia) Cardiolipin biosynthesis occurs mainly in the mitochondria, but there also exists an alternative synthesis route for CDP-diacylglycerol that takes place in the endoplasmic reticulum. This second route may supplement this pathway. All membrane-localized enzymes are coloured dark green in the image. First, dihydroxyacetone phosphate (or glycerone phosphate) from glycolysis is used by the cytosolic enzyme glycerol-3-phosphate dehydrogenase [NAD(+)] to synthesize sn-glycerol 3-phosphate. Second, the mitochondrial outer membrane enzyme glycerol-3-phosphate acyltransferase esterifies an acyl-group to the sn-1 position of sn-glycerol 3-phosphate to form 1-acyl-sn-glycerol 3-phosphate (lysophosphatidic acid or LPA). Third, the enzyme 1-acyl-sn-glycerol-3-phosphate acyltransferase converts LPA into phosphatidic acid (PA or 1,2-diacyl-sn-glycerol 3-phosphate) by esterifying an acyl-group to the sn-2 position of the glycerol backbone. PA is then transferred to the inner mitochondrial membrane to continue cardiolipin synthesis. Fourth, magnesium-dependent phosphatidate cytidylyltransferase catalyzes the conversion of PA into CDP-diacylglycerol. Fifth, CDP-diacylglycerol--glycerol-3-phosphate 3-phosphatidyltransferase synthesizes phosphatidylglycerophosphate (PGP). Sixth, phosphatidylglycerophosphatase and protein-tyrosine phosphatase dephosphorylates PGP to form phosphatidylglycerol (PG). Last, cardiolipin synthase catalyzes the synthesis of cardiolipin by transferring a phosphatidyl group from a second CDP-diacylglycerol to PG. It requires a divalent metal cation cofactor. Newly synthesized cardiolipins undergo remodeling, a process carried out by the enzyme tafazzin. A mutated tafazzin gene disrupts this post-synthetic remodeling and causes Barth syndrome (BTHS), an X-linked human disease (PMID: 16973164). BTHS patients seem to lack acyl specificity and consequently, many potential cardiolipin species can exist (PMID: 16226238).

## References
PMID 16678169, PMID 21173190, PMID 22409430, PMID 18238778, PMID 16460752, PMID 24549054, PMID 7772607, PMID 14702039, PMID 17974005